siroheme biosynthesis in an organism or community that the file does not name
Subsystem of MAG9 (Sahak212/metabolic_models), a genome-scale metabolic model of an organism or community that the file does not name. It holds 3 reactions and 1 gene.

1. S-Adenosyl-L-methionine:uroporphyrin-III C-methyltransferase (rxn02287_c0), EC 2.1.1.107
   2 S-Adenosyl-L-methionine + UroporphyrinogenIII <=> H+ + 2 S-Adenosyl-homocysteine + Precorrin 2  (cytosol)
   Genes: scaffold_413_pilon_pilon_17976_16471

2. S-adenosyl-L-methionine:uroporphyrinogen-III C-methyltransferase (rxn05005_c0), EC 2.1.1.107
   S-Adenosyl-L-methionine + UroporphyrinogenIII <=> H+ + S-Adenosyl-homocysteine + Precorrin 1  (cytosol)
   Genes: scaffold_413_pilon_pilon_17976_16471

3. S-adenosyl-L-methionine:precorrin-1 C-methyltransferase (rxn05006_c0), EC 2.1.1.107
   S-Adenosyl-L-methionine + Precorrin 1 <=> S-Adenosyl-homocysteine + Precorrin 2  (cytosol)
   Genes: scaffold_413_pilon_pilon_17976_16471